1196167.3 (emmamglass/PATHGENN): Nitrogen metabolism
Organism: Listeria monocytogenes serotype 1/2a str. 10-4754
4 reactions and 7 genes.
The model file names no subsystems; reactions are grouped by the subsystem or pathway that their identifiers have in BiGG, VMH, KEGG or MetaCyc, so a group may be only a fragment of its pathway.
Identifiers like amic:Ami3637_09295 are KEGG genes, often of other species, which seem to stand in for this genome's matching genes.

reaction | equation | compartment | EC | gene rule | PMID
ethylnitronate:oxygen 2-oxidoreductase (nitrite-forming) | Ethylnitronate + FMNH2 + O2 + H+ ⇌ FMN + Nitrite + H2O + Acetaldehyde | cytosol | 1.13.12.16 | amic:Ami3637_09295 | -
ammonium-hydroxide:NADP+ oxidoreductase | 3 NADH + 4 H+ + Nitrite → NH4OH + H2O + 3 NAD | cytosol | 1.7.1.4 | tma:TM0754 | -
ATP:carbamate phosphotransferase | Carbamate + ATP ⇌ Carbamoylphosphate + ADP | cytosol | 2.7.2.2 | lmo:lmo0039 or lmo:lmo1836 or haxi:HAALTHF_04080n or lmo:lmo1835 | -
reduced ferredoxin:dinitrogen oxidoreductase (ATP-hydrolysing) | N2 + 16 H2O + 16 ATP + 8 Reducedferredoxin ⇌ H2 + 16 ADP + 16 Phosphate + 2 NH3 + 6 H+ + 8 Oxidizedferredoxin | cytosol | 1.18.6.1 | cad:Curi_c03680 | -